One subsystem of Gut microbiome atlas model msp_0071, a genome-scale metabolic model of Roseburia hominis (metagenomic species pangenome msp_0071): 12 reactions.
The model file names no subsystems; reactions are grouped by the subsystem or pathway that their identifiers have in BiGG, VMH, KEGG or MetaCyc, so a group may be only a fragment of its pathway.

- NADH + CO2 + 2-Oxobutyrate ⇌ NAD + D-erythro-3-Methylmalate in the cytosol. rxn00735 (EC 1.1.1.85), no gene assigned.
- H2O + Citraconate ⇌ D-erythro-3-Methylmalate in the cytosol. rxn02751, no gene assigned.
- H2O + Acetyl-CoA + 3-Methyl-2-oxobutanoate → CoA + H+ + 2-Isopropylmalate in the cytosol. 3-Carboxy-3-hydroxy-4-methylpentanoate 3-methyl-2-oxobutanoate-lyase (EC 2.3.3.13, 4.1.3.12), no gene assigned.
- 2-Isopropylmalate ⇌ H2O + 2-Isopropylmaleate in the cytosol. 2-Isopropylmalate hydro-lyase (EC 4.2.1.33), no gene assigned.
- 3-Isopropylmalate ⇌ H2O + 2-Isopropylmaleate in the cytosol. 3-Isopropylmalate hydro-lyase (EC 4.2.1.33), no gene assigned.
- D-Citramalate ⇌ H2O + Citraconate in the cytosol. (R)-2-Methylmalate hydro-lyase (EC 4.2.1.35), no gene assigned.
- NAD + 3-Isopropylmalate ⇌ NADH + H+ + 2-isopropyl-3-oxosuccinate in the cytosol. 3-Isopropylmalate:NAD+ oxidoreductase (EC 1.1.1.85), no gene assigned.
- NADPH + H+ + 2-Oxo-3-hydroxyisovalerate → NADP + 2,3-Dihydroxy-isovalerate in the cytosol. (R)-2,3-Dihydroxy-3-methylbutanoate:NADP+ oxidoreductase (EC 1.1.1.86), no gene assigned.
- Pyruvate + H+ + 2-Oxobutyrate → CO2 + 2-Aceto-2-hydroxybutanoate in the cytosol. 2-aceto-2-hydroxybutanoate synthase (EC 4.1.3.18), no gene assigned.
- 2-Aceto-2-hydroxybutanoate ⇌ (R)-3-Hydroxy-3-methyl-2-oxopentanoate in the cytosol. (S)-2-Aceto-2-hydroxybutanoate:NADP+ oxidoreductase (isomerizing) (EC 1.1.1.86, 5.4.99.3), no gene assigned.
- NADPH + H+ + (R)-3-Hydroxy-3-methyl-2-oxopentanoate → NADP + 2,3-Dihydroxy-3-methylvalerate in the cytosol. (R)-2,3-Dihydroxy-3-methylpentanoate:NADP+ oxidoreductase (EC 1.1.1.86), no gene assigned.
- 2,3-Dihydroxy-3-methylvalerate → H2O + 3MOP in the cytosol. (R)-2,3-Dihydroxy-3-methylpentanoate hydro-lyase (EC 4.2.1.9), no gene assigned.

Subsystem: Valine, leucine and isoleucine biosynthesis